Reactions with no subsystem in an organism or community that the file does not name (part 76 of 106)
Subsystem of modelKMX_Humantransferin (edkerk/pcSecYeastSpecies), a genome-scale metabolic model of an organism or community that the file does not name. It holds 17128 reactions and 738 genes.

15170. r_KLMA_30577_peptide_translation
   679 ATP + 1358 H2O + 679 GTP + 24 Val-tRNA(Val) + 20 Ile-tRNA(Ile) + 30 Leu-tRNA(Leu) + 5 Trp-tRNA(Trp) + 5 Met-tRNA(Met) + 6 Cys-tRNA(Cys) + 11 His-tRNA(His) + 14 Tyr-tRNA(Tyr) + 21 Ala-tRNA(Ala) + 21 Asn-tRNA(Asn) + 13 Gln-tRNA(Gln) + 14 Gly-tRNA(Gly) + 21 Lys-tRNA(Lys) + 14 Phe-tRNA(Phe) + 21 Pro-tRNA(Pro) + 16 Ser-tRNA(Ser) + 17 Thr-tRNA(Thr) + 22 Asp-tRNA(Asp) + 19 s_0428 + 25 s_0748 => 1358 H+ + 679 ADP + 1358 phosphate + 679 GDP + 24 tRNA(Val), cytoplasmic + 20 tRNA(Ile), cytoplasmic + 30 tRNA(Leu), cytoplasmic + 5 tRNA(Trp), cytoplasmic + 5 tRNA(Met), cytoplasmic + 6 tRNA(Cys), cytoplasmic + 11 tRNA(His), cytoplasmic + 14 tRNA(Tyr), cytoplasmic + 21 tRNA(Ala), cytoplasmic + 21 tRNA(Asn), cytoplasmic + 13 tRNA(Gln), cytoplasmic + 14 tRNA(Gly), cytoplasmic + 21 tRNA(Lys), cytoplasmic + 14 tRNA(Phe), cytoplasmic + 21 tRNA(Pro), cytoplasmic + 16 tRNA(Ser), cytoplasmic + 17 tRNA(Thr), cytoplasmic + 22 tRNA(Asp), cytoplasmic + KLMA 30577 peptide + 19 s_1583 + 25 s_1591  (cytoplasm)

15171. r_KLMA_30583_peptide_translation
   1203 ATP + 2406 H2O + 1203 GTP + 47 Val-tRNA(Val) + 53 Ile-tRNA(Ile) + 70 Leu-tRNA(Leu) + 5 Trp-tRNA(Trp) + 17 Met-tRNA(Met) + 9 Cys-tRNA(Cys) + 9 His-tRNA(His) + 24 Tyr-tRNA(Tyr) + 52 Ala-tRNA(Ala) + 18 Asn-tRNA(Asn) + 17 Gln-tRNA(Gln) + 39 Gly-tRNA(Gly) + 34 Lys-tRNA(Lys) + 27 Phe-tRNA(Phe) + 24 Pro-tRNA(Pro) + 49 Ser-tRNA(Ser) + 28 Thr-tRNA(Thr) + 28 Asp-tRNA(Asp) + 22 s_0428 + 29 s_0748 => 2406 H+ + 1203 ADP + 2406 phosphate + 1203 GDP + 47 tRNA(Val), cytoplasmic + 53 tRNA(Ile), cytoplasmic + 70 tRNA(Leu), cytoplasmic + 5 tRNA(Trp), cytoplasmic + 17 tRNA(Met), cytoplasmic + 9 tRNA(Cys), cytoplasmic + 9 tRNA(His), cytoplasmic + 24 tRNA(Tyr), cytoplasmic + 52 tRNA(Ala), cytoplasmic + 18 tRNA(Asn), cytoplasmic + 17 tRNA(Gln), cytoplasmic + 39 tRNA(Gly), cytoplasmic + 34 tRNA(Lys), cytoplasmic + 27 tRNA(Phe), cytoplasmic + 24 tRNA(Pro), cytoplasmic + 49 tRNA(Ser), cytoplasmic + 28 tRNA(Thr), cytoplasmic + 28 tRNA(Asp), cytoplasmic + KLMA 30583 peptide + 22 s_1583 + 29 s_1591  (cytoplasm)

15172. r_KLMA_30588_peptide_translation
   1075 ATP + 2150 H2O + 1075 GTP + 31 Val-tRNA(Val) + 30 Ile-tRNA(Ile) + 72 Leu-tRNA(Leu) + 9 Trp-tRNA(Trp) + 13 Met-tRNA(Met) + 17 Cys-tRNA(Cys) + 17 His-tRNA(His) + 22 Tyr-tRNA(Tyr) + 24 Ala-tRNA(Ala) + 31 Asn-tRNA(Asn) + 13 Gln-tRNA(Gln) + 22 Gly-tRNA(Gly) + 33 Lys-tRNA(Lys) + 24 Phe-tRNA(Phe) + 29 Pro-tRNA(Pro) + 45 Ser-tRNA(Ser) + 29 Thr-tRNA(Thr) + 35 Asp-tRNA(Asp) + 15 s_0428 + 26 s_0748 => 2150 H+ + 1075 ADP + 2150 phosphate + 1075 GDP + 31 tRNA(Val), cytoplasmic + 30 tRNA(Ile), cytoplasmic + 72 tRNA(Leu), cytoplasmic + 9 tRNA(Trp), cytoplasmic + 13 tRNA(Met), cytoplasmic + 17 tRNA(Cys), cytoplasmic + 17 tRNA(His), cytoplasmic + 22 tRNA(Tyr), cytoplasmic + 24 tRNA(Ala), cytoplasmic + 31 tRNA(Asn), cytoplasmic + 13 tRNA(Gln), cytoplasmic + 22 tRNA(Gly), cytoplasmic + 33 tRNA(Lys), cytoplasmic + 24 tRNA(Phe), cytoplasmic + 29 tRNA(Pro), cytoplasmic + 45 tRNA(Ser), cytoplasmic + 29 tRNA(Thr), cytoplasmic + 35 tRNA(Asp), cytoplasmic + KLMA 30588 peptide + 15 s_1583 + 26 s_1591  (cytoplasm)

15173. r_KLMA_30595_peptide_translation
   1325 ATP + 2650 H2O + 1325 GTP + 43 Val-tRNA(Val) + 43 Ile-tRNA(Ile) + 78 Leu-tRNA(Leu) + 8 Trp-tRNA(Trp) + 12 Met-tRNA(Met) + 14 Cys-tRNA(Cys) + 8 His-tRNA(His) + 25 Tyr-tRNA(Tyr) + 27 Ala-tRNA(Ala) + 36 Asn-tRNA(Asn) + 21 Gln-tRNA(Gln) + 29 Gly-tRNA(Gly) + 46 Lys-tRNA(Lys) + 37 Phe-tRNA(Phe) + 30 Pro-tRNA(Pro) + 50 Ser-tRNA(Ser) + 41 Thr-tRNA(Thr) + 51 Asp-tRNA(Asp) + 27 s_0428 + 36 s_0748 => 2650 H+ + 1325 ADP + 2650 phosphate + 1325 GDP + 43 tRNA(Val), cytoplasmic + 43 tRNA(Ile), cytoplasmic + 78 tRNA(Leu), cytoplasmic + 8 tRNA(Trp), cytoplasmic + 12 tRNA(Met), cytoplasmic + 14 tRNA(Cys), cytoplasmic + 8 tRNA(His), cytoplasmic + 25 tRNA(Tyr), cytoplasmic + 27 tRNA(Ala), cytoplasmic + 36 tRNA(Asn), cytoplasmic + 21 tRNA(Gln), cytoplasmic + 29 tRNA(Gly), cytoplasmic + 46 tRNA(Lys), cytoplasmic + 37 tRNA(Phe), cytoplasmic + 30 tRNA(Pro), cytoplasmic + 50 tRNA(Ser), cytoplasmic + 41 tRNA(Thr), cytoplasmic + 51 tRNA(Asp), cytoplasmic + KLMA 30595 peptide + 27 s_1583 + 36 s_1591  (cytoplasm)

15174. r_KLMA_30601_peptide_translation
   1109 ATP + 2218 H2O + 1109 GTP + 28 Val-tRNA(Val) + 44 Ile-tRNA(Ile) + 57 Leu-tRNA(Leu) + 12 Trp-tRNA(Trp) + 9 Met-tRNA(Met) + 6 Cys-tRNA(Cys) + 5 His-tRNA(His) + 22 Tyr-tRNA(Tyr) + 49 Ala-tRNA(Ala) + 21 Asn-tRNA(Asn) + 12 Gln-tRNA(Gln) + 54 Gly-tRNA(Gly) + 29 Lys-tRNA(Lys) + 45 Phe-tRNA(Phe) + 19 Pro-tRNA(Pro) + 50 Ser-tRNA(Ser) + 33 Thr-tRNA(Thr) + 18 Asp-tRNA(Asp) + 17 s_0428 + 24 s_0748 => 2218 H+ + 1109 ADP + 2218 phosphate + 1109 GDP + 28 tRNA(Val), cytoplasmic + 44 tRNA(Ile), cytoplasmic + 57 tRNA(Leu), cytoplasmic + 12 tRNA(Trp), cytoplasmic + 9 tRNA(Met), cytoplasmic + 6 tRNA(Cys), cytoplasmic + 5 tRNA(His), cytoplasmic + 22 tRNA(Tyr), cytoplasmic + 49 tRNA(Ala), cytoplasmic + 21 tRNA(Asn), cytoplasmic + 12 tRNA(Gln), cytoplasmic + 54 tRNA(Gly), cytoplasmic + 29 tRNA(Lys), cytoplasmic + 45 tRNA(Phe), cytoplasmic + 19 tRNA(Pro), cytoplasmic + 50 tRNA(Ser), cytoplasmic + 33 tRNA(Thr), cytoplasmic + 18 tRNA(Asp), cytoplasmic + KLMA 30601 peptide + 17 s_1583 + 24 s_1591  (cytoplasm)

15175. r_KLMA_30602_peptide_translation
   1417 ATP + 2834 H2O + 1417 GTP + 55 Val-tRNA(Val) + 37 Ile-tRNA(Ile) + 62 Leu-tRNA(Leu) + 11 Trp-tRNA(Trp) + 10 Met-tRNA(Met) + 7 Cys-tRNA(Cys) + 16 His-tRNA(His) + 33 Tyr-tRNA(Tyr) + 56 Ala-tRNA(Ala) + 22 Asn-tRNA(Asn) + 21 Gln-tRNA(Gln) + 48 Gly-tRNA(Gly) + 48 Lys-tRNA(Lys) + 29 Phe-tRNA(Phe) + 41 Pro-tRNA(Pro) + 48 Ser-tRNA(Ser) + 50 Thr-tRNA(Thr) + 43 Asp-tRNA(Asp) + 27 s_0428 + 44 s_0748 => 2834 H+ + 1417 ADP + 2834 phosphate + 1417 GDP + 55 tRNA(Val), cytoplasmic + 37 tRNA(Ile), cytoplasmic + 62 tRNA(Leu), cytoplasmic + 11 tRNA(Trp), cytoplasmic + 10 tRNA(Met), cytoplasmic + 7 tRNA(Cys), cytoplasmic + 16 tRNA(His), cytoplasmic + 33 tRNA(Tyr), cytoplasmic + 56 tRNA(Ala), cytoplasmic + 22 tRNA(Asn), cytoplasmic + 21 tRNA(Gln), cytoplasmic + 48 tRNA(Gly), cytoplasmic + 48 tRNA(Lys), cytoplasmic + 29 tRNA(Phe), cytoplasmic + 41 tRNA(Pro), cytoplasmic + 48 tRNA(Ser), cytoplasmic + 50 tRNA(Thr), cytoplasmic + 43 tRNA(Asp), cytoplasmic + KLMA 30602 peptide + 27 s_1583 + 44 s_1591  (cytoplasm)

15176. r_KLMA_30607_peptide_translation
   1353 ATP + 2706 H2O + 1353 GTP + 47 Val-tRNA(Val) + 55 Ile-tRNA(Ile) + 67 Leu-tRNA(Leu) + 15 Trp-tRNA(Trp) + 19 Met-tRNA(Met) + 5 Cys-tRNA(Cys) + 13 His-tRNA(His) + 23 Tyr-tRNA(Tyr) + 35 Ala-tRNA(Ala) + 30 Asn-tRNA(Asn) + 22 Gln-tRNA(Gln) + 50 Gly-tRNA(Gly) + 31 Lys-tRNA(Lys) + 32 Phe-tRNA(Phe) + 32 Pro-tRNA(Pro) + 76 Ser-tRNA(Ser) + 36 Thr-tRNA(Thr) + 31 Asp-tRNA(Asp) + 31 s_0428 + 26 s_0748 => 2706 H+ + 1353 ADP + 2706 phosphate + 1353 GDP + 47 tRNA(Val), cytoplasmic + 55 tRNA(Ile), cytoplasmic + 67 tRNA(Leu), cytoplasmic + 15 tRNA(Trp), cytoplasmic + 19 tRNA(Met), cytoplasmic + 5 tRNA(Cys), cytoplasmic + 13 tRNA(His), cytoplasmic + 23 tRNA(Tyr), cytoplasmic + 35 tRNA(Ala), cytoplasmic + 30 tRNA(Asn), cytoplasmic + 22 tRNA(Gln), cytoplasmic + 50 tRNA(Gly), cytoplasmic + 31 tRNA(Lys), cytoplasmic + 32 tRNA(Phe), cytoplasmic + 32 tRNA(Pro), cytoplasmic + 76 tRNA(Ser), cytoplasmic + 36 tRNA(Thr), cytoplasmic + 31 tRNA(Asp), cytoplasmic + KLMA 30607 peptide + 31 s_1583 + 26 s_1591  (cytoplasm)

15177. r_KLMA_30617_peptide_translation
   801 ATP + 1602 H2O + 801 GTP + 37 Val-tRNA(Val) + 26 Ile-tRNA(Ile) + 42 Leu-tRNA(Leu) + 9 Trp-tRNA(Trp) + 15 Met-tRNA(Met) + 9 Cys-tRNA(Cys) + 3 His-tRNA(His) + 21 Tyr-tRNA(Tyr) + 28 Ala-tRNA(Ala) + 23 Asn-tRNA(Asn) + 14 Gln-tRNA(Gln) + 34 Gly-tRNA(Gly) + 28 Lys-tRNA(Lys) + 20 Phe-tRNA(Phe) + 8 Pro-tRNA(Pro) + 26 Ser-tRNA(Ser) + 13 Thr-tRNA(Thr) + 15 Asp-tRNA(Asp) + 10 s_0428 + 19 s_0748 => 1602 H+ + 801 ADP + 1602 phosphate + 801 GDP + 37 tRNA(Val), cytoplasmic + 26 tRNA(Ile), cytoplasmic + 42 tRNA(Leu), cytoplasmic + 9 tRNA(Trp), cytoplasmic + 15 tRNA(Met), cytoplasmic + 9 tRNA(Cys), cytoplasmic + 3 tRNA(His), cytoplasmic + 21 tRNA(Tyr), cytoplasmic + 28 tRNA(Ala), cytoplasmic + 23 tRNA(Asn), cytoplasmic + 14 tRNA(Gln), cytoplasmic + 34 tRNA(Gly), cytoplasmic + 28 tRNA(Lys), cytoplasmic + 20 tRNA(Phe), cytoplasmic + 8 tRNA(Pro), cytoplasmic + 26 tRNA(Ser), cytoplasmic + 13 tRNA(Thr), cytoplasmic + 15 tRNA(Asp), cytoplasmic + KLMA 30617 peptide + 10 s_1583 + 19 s_1591  (cytoplasm)

15178. r_KLMA_30631_peptide_translation
   805 ATP + 1610 H2O + 805 GTP + 27 Val-tRNA(Val) + 15 Ile-tRNA(Ile) + 35 Leu-tRNA(Leu) + 7 Trp-tRNA(Trp) + 8 Met-tRNA(Met) + 2 Cys-tRNA(Cys) + 5 His-tRNA(His) + 18 Tyr-tRNA(Tyr) + 37 Ala-tRNA(Ala) + 20 Asn-tRNA(Asn) + 14 Gln-tRNA(Gln) + 34 Gly-tRNA(Gly) + 28 Lys-tRNA(Lys) + 15 Phe-tRNA(Phe) + 15 Pro-tRNA(Pro) + 25 Ser-tRNA(Ser) + 25 Thr-tRNA(Thr) + 17 Asp-tRNA(Asp) + 24 s_0428 + 31 s_0748 => 1610 H+ + 805 ADP + 1610 phosphate + 805 GDP + 27 tRNA(Val), cytoplasmic + 15 tRNA(Ile), cytoplasmic + 35 tRNA(Leu), cytoplasmic + 7 tRNA(Trp), cytoplasmic + 8 tRNA(Met), cytoplasmic + 2 tRNA(Cys), cytoplasmic + 5 tRNA(His), cytoplasmic + 18 tRNA(Tyr), cytoplasmic + 37 tRNA(Ala), cytoplasmic + 20 tRNA(Asn), cytoplasmic + 14 tRNA(Gln), cytoplasmic + 34 tRNA(Gly), cytoplasmic + 28 tRNA(Lys), cytoplasmic + 15 tRNA(Phe), cytoplasmic + 15 tRNA(Pro), cytoplasmic + 25 tRNA(Ser), cytoplasmic + 25 tRNA(Thr), cytoplasmic + 17 tRNA(Asp), cytoplasmic + KLMA 30631 peptide + 24 s_1583 + 31 s_1591  (cytoplasm)

15179. r_KLMA_30634_peptide_translation
   671 ATP + 1342 H2O + 671 GTP + 26 Val-tRNA(Val) + 24 Ile-tRNA(Ile) + 28 Leu-tRNA(Leu) + 2 Trp-tRNA(Trp) + 5 Met-tRNA(Met) + 4 His-tRNA(His) + 10 Tyr-tRNA(Tyr) + 40 Ala-tRNA(Ala) + 10 Asn-tRNA(Asn) + 11 Gln-tRNA(Gln) + 19 Gly-tRNA(Gly) + 32 Lys-tRNA(Lys) + 14 Phe-tRNA(Phe) + 10 Pro-tRNA(Pro) + 23 Ser-tRNA(Ser) + 20 Thr-tRNA(Thr) + 21 Asp-tRNA(Asp) + 8 s_0428 + 28 s_0748 => 1342 H+ + 671 ADP + 1342 phosphate + 671 GDP + 26 tRNA(Val), cytoplasmic + 24 tRNA(Ile), cytoplasmic + 28 tRNA(Leu), cytoplasmic + 2 tRNA(Trp), cytoplasmic + 5 tRNA(Met), cytoplasmic + 4 tRNA(His), cytoplasmic + 10 tRNA(Tyr), cytoplasmic + 40 tRNA(Ala), cytoplasmic + 10 tRNA(Asn), cytoplasmic + 11 tRNA(Gln), cytoplasmic + 19 tRNA(Gly), cytoplasmic + 32 tRNA(Lys), cytoplasmic + 14 tRNA(Phe), cytoplasmic + 10 tRNA(Pro), cytoplasmic + 23 tRNA(Ser), cytoplasmic + 20 tRNA(Thr), cytoplasmic + 21 tRNA(Asp), cytoplasmic + KLMA 30634 peptide + 8 s_1583 + 28 s_1591  (cytoplasm)

15180. r_KLMA_30640_peptide_translation
   749 ATP + 1498 H2O + 749 GTP + 26 Val-tRNA(Val) + 17 Ile-tRNA(Ile) + 35 Leu-tRNA(Leu) + 7 Trp-tRNA(Trp) + 3 Met-tRNA(Met) + 7 Cys-tRNA(Cys) + 11 His-tRNA(His) + 18 Tyr-tRNA(Tyr) + 29 Ala-tRNA(Ala) + 18 Asn-tRNA(Asn) + 8 Gln-tRNA(Gln) + 37 Gly-tRNA(Gly) + 28 Lys-tRNA(Lys) + 13 Phe-tRNA(Phe) + 20 Pro-tRNA(Pro) + 28 Ser-tRNA(Ser) + 18 Thr-tRNA(Thr) + 23 Asp-tRNA(Asp) + 13 s_0428 + 15 s_0748 => 1498 H+ + 749 ADP + 1498 phosphate + 749 GDP + 26 tRNA(Val), cytoplasmic + 17 tRNA(Ile), cytoplasmic + 35 tRNA(Leu), cytoplasmic + 7 tRNA(Trp), cytoplasmic + 3 tRNA(Met), cytoplasmic + 7 tRNA(Cys), cytoplasmic + 11 tRNA(His), cytoplasmic + 18 tRNA(Tyr), cytoplasmic + 29 tRNA(Ala), cytoplasmic + 18 tRNA(Asn), cytoplasmic + 8 tRNA(Gln), cytoplasmic + 37 tRNA(Gly), cytoplasmic + 28 tRNA(Lys), cytoplasmic + 13 tRNA(Phe), cytoplasmic + 20 tRNA(Pro), cytoplasmic + 28 tRNA(Ser), cytoplasmic + 18 tRNA(Thr), cytoplasmic + 23 tRNA(Asp), cytoplasmic + KLMA 30640 peptide + 13 s_1583 + 15 s_1591  (cytoplasm)

15181. r_KLMA_30641_peptide_translation
   583 ATP + 1166 H2O + 583 GTP + 19 Val-tRNA(Val) + 24 Ile-tRNA(Ile) + 24 Leu-tRNA(Leu) + 2 Trp-tRNA(Trp) + 6 Met-tRNA(Met) + 3 Cys-tRNA(Cys) + 6 His-tRNA(His) + 10 Tyr-tRNA(Tyr) + 28 Ala-tRNA(Ala) + 14 Asn-tRNA(Asn) + 5 Gln-tRNA(Gln) + 17 Gly-tRNA(Gly) + 20 Lys-tRNA(Lys) + 14 Phe-tRNA(Phe) + 17 Pro-tRNA(Pro) + 20 Ser-tRNA(Ser) + 15 Thr-tRNA(Thr) + 12 Asp-tRNA(Asp) + 12 s_0428 + 23 s_0748 => 1166 H+ + 583 ADP + 1166 phosphate + 583 GDP + 19 tRNA(Val), cytoplasmic + 24 tRNA(Ile), cytoplasmic + 24 tRNA(Leu), cytoplasmic + 2 tRNA(Trp), cytoplasmic + 6 tRNA(Met), cytoplasmic + 3 tRNA(Cys), cytoplasmic + 6 tRNA(His), cytoplasmic + 10 tRNA(Tyr), cytoplasmic + 28 tRNA(Ala), cytoplasmic + 14 tRNA(Asn), cytoplasmic + 5 tRNA(Gln), cytoplasmic + 17 tRNA(Gly), cytoplasmic + 20 tRNA(Lys), cytoplasmic + 14 tRNA(Phe), cytoplasmic + 17 tRNA(Pro), cytoplasmic + 20 tRNA(Ser), cytoplasmic + 15 tRNA(Thr), cytoplasmic + 12 tRNA(Asp), cytoplasmic + KLMA 30641 peptide + 12 s_1583 + 23 s_1591  (cytoplasm)

15182. r_KLMA_30643_peptide_translation
   847 ATP + 1694 H2O + 847 GTP + 24 Val-tRNA(Val) + 35 Ile-tRNA(Ile) + 40 Leu-tRNA(Leu) + 5 Trp-tRNA(Trp) + 8 Met-tRNA(Met) + 7 Cys-tRNA(Cys) + 4 His-tRNA(His) + 15 Tyr-tRNA(Tyr) + 23 Ala-tRNA(Ala) + 14 Asn-tRNA(Asn) + 21 Gln-tRNA(Gln) + 29 Gly-tRNA(Gly) + 29 Lys-tRNA(Lys) + 21 Phe-tRNA(Phe) + 17 Pro-tRNA(Pro) + 29 Ser-tRNA(Ser) + 17 Thr-tRNA(Thr) + 27 Asp-tRNA(Asp) + 22 s_0428 + 36 s_0748 => 1694 H+ + 847 ADP + 1694 phosphate + 847 GDP + 24 tRNA(Val), cytoplasmic + 35 tRNA(Ile), cytoplasmic + 40 tRNA(Leu), cytoplasmic + 5 tRNA(Trp), cytoplasmic + 8 tRNA(Met), cytoplasmic + 7 tRNA(Cys), cytoplasmic + 4 tRNA(His), cytoplasmic + 15 tRNA(Tyr), cytoplasmic + 23 tRNA(Ala), cytoplasmic + 14 tRNA(Asn), cytoplasmic + 21 tRNA(Gln), cytoplasmic + 29 tRNA(Gly), cytoplasmic + 29 tRNA(Lys), cytoplasmic + 21 tRNA(Phe), cytoplasmic + 17 tRNA(Pro), cytoplasmic + 29 tRNA(Ser), cytoplasmic + 17 tRNA(Thr), cytoplasmic + 27 tRNA(Asp), cytoplasmic + KLMA 30643 peptide + 22 s_1583 + 36 s_1591  (cytoplasm)

15183. r_KLMA_30650_peptide_translation
   433 ATP + 866 H2O + 433 GTP + 13 Val-tRNA(Val) + 18 Ile-tRNA(Ile) + 25 Leu-tRNA(Leu) + 2 Trp-tRNA(Trp) + 4 Met-tRNA(Met) + 4 Cys-tRNA(Cys) + 5 His-tRNA(His) + 5 Tyr-tRNA(Tyr) + 21 Ala-tRNA(Ala) + 7 Asn-tRNA(Asn) + 7 Gln-tRNA(Gln) + 13 Gly-tRNA(Gly) + 18 Lys-tRNA(Lys) + 3 Phe-tRNA(Phe) + 11 Pro-tRNA(Pro) + 13 Ser-tRNA(Ser) + 10 Thr-tRNA(Thr) + 12 Asp-tRNA(Asp) + 8 s_0428 + 17 s_0748 => 866 H+ + 433 ADP + 866 phosphate + 433 GDP + 13 tRNA(Val), cytoplasmic + 18 tRNA(Ile), cytoplasmic + 25 tRNA(Leu), cytoplasmic + 2 tRNA(Trp), cytoplasmic + 4 tRNA(Met), cytoplasmic + 4 tRNA(Cys), cytoplasmic + 5 tRNA(His), cytoplasmic + 5 tRNA(Tyr), cytoplasmic + 21 tRNA(Ala), cytoplasmic + 7 tRNA(Asn), cytoplasmic + 7 tRNA(Gln), cytoplasmic + 13 tRNA(Gly), cytoplasmic + 18 tRNA(Lys), cytoplasmic + 3 tRNA(Phe), cytoplasmic + 11 tRNA(Pro), cytoplasmic + 13 tRNA(Ser), cytoplasmic + 10 tRNA(Thr), cytoplasmic + 12 tRNA(Asp), cytoplasmic + KLMA 30650 peptide + 8 s_1583 + 17 s_1591  (cytoplasm)

15184. r_KLMA_30654_peptide_translation
   1335 ATP + 2670 H2O + 1335 GTP + 37 Val-tRNA(Val) + 31 Ile-tRNA(Ile) + 57 Leu-tRNA(Leu) + 10 Trp-tRNA(Trp) + 15 Met-tRNA(Met) + 6 Cys-tRNA(Cys) + 17 His-tRNA(His) + 39 Tyr-tRNA(Tyr) + 47 Ala-tRNA(Ala) + 34 Asn-tRNA(Asn) + 41 Gln-tRNA(Gln) + 28 Gly-tRNA(Gly) + 40 Lys-tRNA(Lys) + 38 Phe-tRNA(Phe) + 30 Pro-tRNA(Pro) + 62 Ser-tRNA(Ser) + 38 Thr-tRNA(Thr) + 34 Asp-tRNA(Asp) + 26 s_0428 + 37 s_0748 => 2670 H+ + 1335 ADP + 2670 phosphate + 1335 GDP + 37 tRNA(Val), cytoplasmic + 31 tRNA(Ile), cytoplasmic + 57 tRNA(Leu), cytoplasmic + 10 tRNA(Trp), cytoplasmic + 15 tRNA(Met), cytoplasmic + 6 tRNA(Cys), cytoplasmic + 17 tRNA(His), cytoplasmic + 39 tRNA(Tyr), cytoplasmic + 47 tRNA(Ala), cytoplasmic + 34 tRNA(Asn), cytoplasmic + 41 tRNA(Gln), cytoplasmic + 28 tRNA(Gly), cytoplasmic + 40 tRNA(Lys), cytoplasmic + 38 tRNA(Phe), cytoplasmic + 30 tRNA(Pro), cytoplasmic + 62 tRNA(Ser), cytoplasmic + 38 tRNA(Thr), cytoplasmic + 34 tRNA(Asp), cytoplasmic + KLMA 30654 peptide + 26 s_1583 + 37 s_1591  (cytoplasm)

15185. r_KLMA_30671_peptide_translation
   753 ATP + 1506 H2O + 753 GTP + 24 Val-tRNA(Val) + 13 Ile-tRNA(Ile) + 26 Leu-tRNA(Leu) + 5 Trp-tRNA(Trp) + 11 Met-tRNA(Met) + 3 Cys-tRNA(Cys) + 11 His-tRNA(His) + 20 Tyr-tRNA(Tyr) + 36 Ala-tRNA(Ala) + 14 Asn-tRNA(Asn) + 8 Gln-tRNA(Gln) + 29 Gly-tRNA(Gly) + 27 Lys-tRNA(Lys) + 19 Phe-tRNA(Phe) + 12 Pro-tRNA(Pro) + 26 Ser-tRNA(Ser) + 19 Thr-tRNA(Thr) + 23 Asp-tRNA(Asp) + 17 s_0428 + 33 s_0748 => 1506 H+ + 753 ADP + 1506 phosphate + 753 GDP + 24 tRNA(Val), cytoplasmic + 13 tRNA(Ile), cytoplasmic + 26 tRNA(Leu), cytoplasmic + 5 tRNA(Trp), cytoplasmic + 11 tRNA(Met), cytoplasmic + 3 tRNA(Cys), cytoplasmic + 11 tRNA(His), cytoplasmic + 20 tRNA(Tyr), cytoplasmic + 36 tRNA(Ala), cytoplasmic + 14 tRNA(Asn), cytoplasmic + 8 tRNA(Gln), cytoplasmic + 29 tRNA(Gly), cytoplasmic + 27 tRNA(Lys), cytoplasmic + 19 tRNA(Phe), cytoplasmic + 12 tRNA(Pro), cytoplasmic + 26 tRNA(Ser), cytoplasmic + 19 tRNA(Thr), cytoplasmic + 23 tRNA(Asp), cytoplasmic + KLMA 30671 peptide + 17 s_1583 + 33 s_1591  (cytoplasm)

15186. r_KLMA_30672_peptide_translation
   1189 ATP + 2378 H2O + 1189 GTP + 30 Val-tRNA(Val) + 44 Ile-tRNA(Ile) + 50 Leu-tRNA(Leu) + 12 Trp-tRNA(Trp) + 16 Met-tRNA(Met) + 7 Cys-tRNA(Cys) + 9 His-tRNA(His) + 25 Tyr-tRNA(Tyr) + 50 Ala-tRNA(Ala) + 25 Asn-tRNA(Asn) + 11 Gln-tRNA(Gln) + 51 Gly-tRNA(Gly) + 32 Lys-tRNA(Lys) + 46 Phe-tRNA(Phe) + 20 Pro-tRNA(Pro) + 61 Ser-tRNA(Ser) + 32 Thr-tRNA(Thr) + 28 Asp-tRNA(Asp) + 22 s_0428 + 23 s_0748 => 2378 H+ + 1189 ADP + 2378 phosphate + 1189 GDP + 30 tRNA(Val), cytoplasmic + 44 tRNA(Ile), cytoplasmic + 50 tRNA(Leu), cytoplasmic + 12 tRNA(Trp), cytoplasmic + 16 tRNA(Met), cytoplasmic + 7 tRNA(Cys), cytoplasmic + 9 tRNA(His), cytoplasmic + 25 tRNA(Tyr), cytoplasmic + 50 tRNA(Ala), cytoplasmic + 25 tRNA(Asn), cytoplasmic + 11 tRNA(Gln), cytoplasmic + 51 tRNA(Gly), cytoplasmic + 32 tRNA(Lys), cytoplasmic + 46 tRNA(Phe), cytoplasmic + 20 tRNA(Pro), cytoplasmic + 61 tRNA(Ser), cytoplasmic + 32 tRNA(Thr), cytoplasmic + 28 tRNA(Asp), cytoplasmic + KLMA 30672 peptide + 22 s_1583 + 23 s_1591  (cytoplasm)

15187. r_KLMA_30679_peptide_translation
   585 ATP + 1170 H2O + 585 GTP + 10 Val-tRNA(Val) + 20 Ile-tRNA(Ile) + 33 Leu-tRNA(Leu) + Trp-tRNA(Trp) + 6 Met-tRNA(Met) + 5 Cys-tRNA(Cys) + 6 His-tRNA(His) + 14 Tyr-tRNA(Tyr) + 19 Ala-tRNA(Ala) + 13 Asn-tRNA(Asn) + 12 Gln-tRNA(Gln) + 12 Gly-tRNA(Gly) + 22 Lys-tRNA(Lys) + 13 Phe-tRNA(Phe) + 12 Pro-tRNA(Pro) + 18 Ser-tRNA(Ser) + 13 Thr-tRNA(Thr) + 24 Asp-tRNA(Asp) + 18 s_0428 + 21 s_0748 => 1170 H+ + 585 ADP + 1170 phosphate + 585 GDP + 10 tRNA(Val), cytoplasmic + 20 tRNA(Ile), cytoplasmic + 33 tRNA(Leu), cytoplasmic + tRNA(Trp), cytoplasmic + 6 tRNA(Met), cytoplasmic + 5 tRNA(Cys), cytoplasmic + 6 tRNA(His), cytoplasmic + 14 tRNA(Tyr), cytoplasmic + 19 tRNA(Ala), cytoplasmic + 13 tRNA(Asn), cytoplasmic + 12 tRNA(Gln), cytoplasmic + 12 tRNA(Gly), cytoplasmic + 22 tRNA(Lys), cytoplasmic + 13 tRNA(Phe), cytoplasmic + 12 tRNA(Pro), cytoplasmic + 18 tRNA(Ser), cytoplasmic + 13 tRNA(Thr), cytoplasmic + 24 tRNA(Asp), cytoplasmic + KLMA 30679 peptide + 18 s_1583 + 21 s_1591  (cytoplasm)

15188. r_KLMA_30687_peptide_translation
   901 ATP + 1802 H2O + 901 GTP + 33 Val-tRNA(Val) + 30 Ile-tRNA(Ile) + 42 Leu-tRNA(Leu) + 4 Trp-tRNA(Trp) + 11 Met-tRNA(Met) + 11 Cys-tRNA(Cys) + 15 His-tRNA(His) + 14 Tyr-tRNA(Tyr) + 51 Ala-tRNA(Ala) + 16 Asn-tRNA(Asn) + 13 Gln-tRNA(Gln) + 33 Gly-tRNA(Gly) + 32 Lys-tRNA(Lys) + 18 Phe-tRNA(Phe) + 12 Pro-tRNA(Pro) + 20 Ser-tRNA(Ser) + 24 Thr-tRNA(Thr) + 27 Asp-tRNA(Asp) + 13 s_0428 + 31 s_0748 => 1802 H+ + 901 ADP + 1802 phosphate + 901 GDP + 33 tRNA(Val), cytoplasmic + 30 tRNA(Ile), cytoplasmic + 42 tRNA(Leu), cytoplasmic + 4 tRNA(Trp), cytoplasmic + 11 tRNA(Met), cytoplasmic + 11 tRNA(Cys), cytoplasmic + 15 tRNA(His), cytoplasmic + 14 tRNA(Tyr), cytoplasmic + 51 tRNA(Ala), cytoplasmic + 16 tRNA(Asn), cytoplasmic + 13 tRNA(Gln), cytoplasmic + 33 tRNA(Gly), cytoplasmic + 32 tRNA(Lys), cytoplasmic + 18 tRNA(Phe), cytoplasmic + 12 tRNA(Pro), cytoplasmic + 20 tRNA(Ser), cytoplasmic + 24 tRNA(Thr), cytoplasmic + 27 tRNA(Asp), cytoplasmic + KLMA 30687 peptide + 13 s_1583 + 31 s_1591  (cytoplasm)

15189. r_KLMA_30695_peptide_translation
   1039 ATP + 2078 H2O + 1039 GTP + 34 Val-tRNA(Val) + 36 Ile-tRNA(Ile) + 47 Leu-tRNA(Leu) + 6 Trp-tRNA(Trp) + 12 Met-tRNA(Met) + 5 Cys-tRNA(Cys) + 10 His-tRNA(His) + 21 Tyr-tRNA(Tyr) + 36 Ala-tRNA(Ala) + 20 Asn-tRNA(Asn) + 9 Gln-tRNA(Gln) + 42 Gly-tRNA(Gly) + 41 Lys-tRNA(Lys) + 21 Phe-tRNA(Phe) + 26 Pro-tRNA(Pro) + 37 Ser-tRNA(Ser) + 21 Thr-tRNA(Thr) + 38 Asp-tRNA(Asp) + 21 s_0428 + 36 s_0748 => 2078 H+ + 1039 ADP + 2078 phosphate + 1039 GDP + 34 tRNA(Val), cytoplasmic + 36 tRNA(Ile), cytoplasmic + 47 tRNA(Leu), cytoplasmic + 6 tRNA(Trp), cytoplasmic + 12 tRNA(Met), cytoplasmic + 5 tRNA(Cys), cytoplasmic + 10 tRNA(His), cytoplasmic + 21 tRNA(Tyr), cytoplasmic + 36 tRNA(Ala), cytoplasmic + 20 tRNA(Asn), cytoplasmic + 9 tRNA(Gln), cytoplasmic + 42 tRNA(Gly), cytoplasmic + 41 tRNA(Lys), cytoplasmic + 21 tRNA(Phe), cytoplasmic + 26 tRNA(Pro), cytoplasmic + 37 tRNA(Ser), cytoplasmic + 21 tRNA(Thr), cytoplasmic + 38 tRNA(Asp), cytoplasmic + KLMA 30695 peptide + 21 s_1583 + 36 s_1591  (cytoplasm)

15190. r_KLMA_30697_peptide_translation
   1589 ATP + 3178 H2O + 1589 GTP + 72 Val-tRNA(Val) + 53 Ile-tRNA(Ile) + 72 Leu-tRNA(Leu) + 5 Trp-tRNA(Trp) + 14 Met-tRNA(Met) + 6 Cys-tRNA(Cys) + 12 His-tRNA(His) + 21 Tyr-tRNA(Tyr) + 67 Ala-tRNA(Ala) + 38 Asn-tRNA(Asn) + 24 Gln-tRNA(Gln) + 79 Gly-tRNA(Gly) + 60 Lys-tRNA(Lys) + 29 Phe-tRNA(Phe) + 40 Pro-tRNA(Pro) + 43 Ser-tRNA(Ser) + 46 Thr-tRNA(Thr) + 45 Asp-tRNA(Asp) + 16 s_0428 + 52 s_0748 => 3178 H+ + 1589 ADP + 3178 phosphate + 1589 GDP + 72 tRNA(Val), cytoplasmic + 53 tRNA(Ile), cytoplasmic + 72 tRNA(Leu), cytoplasmic + 5 tRNA(Trp), cytoplasmic + 14 tRNA(Met), cytoplasmic + 6 tRNA(Cys), cytoplasmic + 12 tRNA(His), cytoplasmic + 21 tRNA(Tyr), cytoplasmic + 67 tRNA(Ala), cytoplasmic + 38 tRNA(Asn), cytoplasmic + 24 tRNA(Gln), cytoplasmic + 79 tRNA(Gly), cytoplasmic + 60 tRNA(Lys), cytoplasmic + 29 tRNA(Phe), cytoplasmic + 40 tRNA(Pro), cytoplasmic + 43 tRNA(Ser), cytoplasmic + 46 tRNA(Thr), cytoplasmic + 45 tRNA(Asp), cytoplasmic + KLMA 30697 peptide + 16 s_1583 + 52 s_1591  (cytoplasm)

15191. r_KLMA_30705_peptide_translation
   769 ATP + 1538 H2O + 769 GTP + 24 Val-tRNA(Val) + 29 Ile-tRNA(Ile) + 35 Leu-tRNA(Leu) + 5 Trp-tRNA(Trp) + 6 Met-tRNA(Met) + 14 Cys-tRNA(Cys) + 7 His-tRNA(His) + 13 Tyr-tRNA(Tyr) + 22 Ala-tRNA(Ala) + 20 Asn-tRNA(Asn) + 11 Gln-tRNA(Gln) + 18 Gly-tRNA(Gly) + 33 Lys-tRNA(Lys) + 18 Phe-tRNA(Phe) + 13 Pro-tRNA(Pro) + 30 Ser-tRNA(Ser) + 17 Thr-tRNA(Thr) + 26 Asp-tRNA(Asp) + 21 s_0428 + 22 s_0748 => 1538 H+ + 769 ADP + 1538 phosphate + 769 GDP + 24 tRNA(Val), cytoplasmic + 29 tRNA(Ile), cytoplasmic + 35 tRNA(Leu), cytoplasmic + 5 tRNA(Trp), cytoplasmic + 6 tRNA(Met), cytoplasmic + 14 tRNA(Cys), cytoplasmic + 7 tRNA(His), cytoplasmic + 13 tRNA(Tyr), cytoplasmic + 22 tRNA(Ala), cytoplasmic + 20 tRNA(Asn), cytoplasmic + 11 tRNA(Gln), cytoplasmic + 18 tRNA(Gly), cytoplasmic + 33 tRNA(Lys), cytoplasmic + 18 tRNA(Phe), cytoplasmic + 13 tRNA(Pro), cytoplasmic + 30 tRNA(Ser), cytoplasmic + 17 tRNA(Thr), cytoplasmic + 26 tRNA(Asp), cytoplasmic + KLMA 30705 peptide + 21 s_1583 + 22 s_1591  (cytoplasm)

15192. r_KLMA_30709_peptide_translation
   1415 ATP + 2830 H2O + 1415 GTP + 49 Val-tRNA(Val) + 47 Ile-tRNA(Ile) + 64 Leu-tRNA(Leu) + 12 Trp-tRNA(Trp) + 13 Met-tRNA(Met) + 6 Cys-tRNA(Cys) + 16 His-tRNA(His) + 26 Tyr-tRNA(Tyr) + 48 Ala-tRNA(Ala) + 37 Asn-tRNA(Asn) + 18 Gln-tRNA(Gln) + 36 Gly-tRNA(Gly) + 67 Lys-tRNA(Lys) + 29 Phe-tRNA(Phe) + 30 Pro-tRNA(Pro) + 34 Ser-tRNA(Ser) + 34 Thr-tRNA(Thr) + 49 Asp-tRNA(Asp) + 35 s_0428 + 57 s_0748 => 2830 H+ + 1415 ADP + 2830 phosphate + 1415 GDP + 49 tRNA(Val), cytoplasmic + 47 tRNA(Ile), cytoplasmic + 64 tRNA(Leu), cytoplasmic + 12 tRNA(Trp), cytoplasmic + 13 tRNA(Met), cytoplasmic + 6 tRNA(Cys), cytoplasmic + 16 tRNA(His), cytoplasmic + 26 tRNA(Tyr), cytoplasmic + 48 tRNA(Ala), cytoplasmic + 37 tRNA(Asn), cytoplasmic + 18 tRNA(Gln), cytoplasmic + 36 tRNA(Gly), cytoplasmic + 67 tRNA(Lys), cytoplasmic + 29 tRNA(Phe), cytoplasmic + 30 tRNA(Pro), cytoplasmic + 34 tRNA(Ser), cytoplasmic + 34 tRNA(Thr), cytoplasmic + 49 tRNA(Asp), cytoplasmic + KLMA 30709 peptide + 35 s_1583 + 57 s_1591  (cytoplasm)

15193. r_KLMA_30719_peptide_translation
   1089 ATP + 2178 H2O + 1089 GTP + 30 Val-tRNA(Val) + 34 Ile-tRNA(Ile) + 42 Leu-tRNA(Leu) + 9 Trp-tRNA(Trp) + 15 Met-tRNA(Met) + 10 Cys-tRNA(Cys) + 15 His-tRNA(His) + 22 Tyr-tRNA(Tyr) + 45 Ala-tRNA(Ala) + 27 Asn-tRNA(Asn) + 11 Gln-tRNA(Gln) + 37 Gly-tRNA(Gly) + 30 Lys-tRNA(Lys) + 19 Phe-tRNA(Phe) + 30 Pro-tRNA(Pro) + 38 Ser-tRNA(Ser) + 39 Thr-tRNA(Thr) + 24 Asp-tRNA(Asp) + 24 s_0428 + 43 s_0748 => 2178 H+ + 1089 ADP + 2178 phosphate + 1089 GDP + 30 tRNA(Val), cytoplasmic + 34 tRNA(Ile), cytoplasmic + 42 tRNA(Leu), cytoplasmic + 9 tRNA(Trp), cytoplasmic + 15 tRNA(Met), cytoplasmic + 10 tRNA(Cys), cytoplasmic + 15 tRNA(His), cytoplasmic + 22 tRNA(Tyr), cytoplasmic + 45 tRNA(Ala), cytoplasmic + 27 tRNA(Asn), cytoplasmic + 11 tRNA(Gln), cytoplasmic + 37 tRNA(Gly), cytoplasmic + 30 tRNA(Lys), cytoplasmic + 19 tRNA(Phe), cytoplasmic + 30 tRNA(Pro), cytoplasmic + 38 tRNA(Ser), cytoplasmic + 39 tRNA(Thr), cytoplasmic + 24 tRNA(Asp), cytoplasmic + KLMA 30719 peptide + 24 s_1583 + 43 s_1591  (cytoplasm)

15194. r_KLMA_30722_peptide_translation
   1287 ATP + 2574 H2O + 1287 GTP + 52 Val-tRNA(Val) + 32 Ile-tRNA(Ile) + 63 Leu-tRNA(Leu) + 8 Trp-tRNA(Trp) + 18 Met-tRNA(Met) + 5 Cys-tRNA(Cys) + 10 His-tRNA(His) + 26 Tyr-tRNA(Tyr) + 53 Ala-tRNA(Ala) + 25 Asn-tRNA(Asn) + 23 Gln-tRNA(Gln) + 42 Gly-tRNA(Gly) + 46 Lys-tRNA(Lys) + 19 Phe-tRNA(Phe) + 29 Pro-tRNA(Pro) + 50 Ser-tRNA(Ser) + 46 Thr-tRNA(Thr) + 34 Asp-tRNA(Asp) + 30 s_0428 + 32 s_0748 => 2574 H+ + 1287 ADP + 2574 phosphate + 1287 GDP + 52 tRNA(Val), cytoplasmic + 32 tRNA(Ile), cytoplasmic + 63 tRNA(Leu), cytoplasmic + 8 tRNA(Trp), cytoplasmic + 18 tRNA(Met), cytoplasmic + 5 tRNA(Cys), cytoplasmic + 10 tRNA(His), cytoplasmic + 26 tRNA(Tyr), cytoplasmic + 53 tRNA(Ala), cytoplasmic + 25 tRNA(Asn), cytoplasmic + 23 tRNA(Gln), cytoplasmic + 42 tRNA(Gly), cytoplasmic + 46 tRNA(Lys), cytoplasmic + 19 tRNA(Phe), cytoplasmic + 29 tRNA(Pro), cytoplasmic + 50 tRNA(Ser), cytoplasmic + 46 tRNA(Thr), cytoplasmic + 34 tRNA(Asp), cytoplasmic + KLMA 30722 peptide + 30 s_1583 + 32 s_1591  (cytoplasm)

15195. r_KLMA_30726_peptide_translation
   427 ATP + 854 H2O + 427 GTP + 19 Val-tRNA(Val) + 20 Ile-tRNA(Ile) + 19 Leu-tRNA(Leu) + 2 Trp-tRNA(Trp) + 2 Met-tRNA(Met) + 6 Cys-tRNA(Cys) + 3 His-tRNA(His) + 5 Tyr-tRNA(Tyr) + 15 Ala-tRNA(Ala) + 15 Asn-tRNA(Asn) + 8 Gln-tRNA(Gln) + 11 Gly-tRNA(Gly) + 10 Lys-tRNA(Lys) + 13 Phe-tRNA(Phe) + 6 Pro-tRNA(Pro) + 17 Ser-tRNA(Ser) + 11 Thr-tRNA(Thr) + 9 Asp-tRNA(Asp) + 8 s_0428 + 14 s_0748 => 854 H+ + 427 ADP + 854 phosphate + 427 GDP + 19 tRNA(Val), cytoplasmic + 20 tRNA(Ile), cytoplasmic + 19 tRNA(Leu), cytoplasmic + 2 tRNA(Trp), cytoplasmic + 2 tRNA(Met), cytoplasmic + 6 tRNA(Cys), cytoplasmic + 3 tRNA(His), cytoplasmic + 5 tRNA(Tyr), cytoplasmic + 15 tRNA(Ala), cytoplasmic + 15 tRNA(Asn), cytoplasmic + 8 tRNA(Gln), cytoplasmic + 11 tRNA(Gly), cytoplasmic + 10 tRNA(Lys), cytoplasmic + 13 tRNA(Phe), cytoplasmic + 6 tRNA(Pro), cytoplasmic + 17 tRNA(Ser), cytoplasmic + 11 tRNA(Thr), cytoplasmic + 9 tRNA(Asp), cytoplasmic + KLMA 30726 peptide + 8 s_1583 + 14 s_1591  (cytoplasm)

15196. r_KLMA_30728_peptide_translation
   1135 ATP + 2270 H2O + 1135 GTP + 45 Val-tRNA(Val) + 34 Ile-tRNA(Ile) + 43 Leu-tRNA(Leu) + 9 Trp-tRNA(Trp) + 23 Met-tRNA(Met) + 11 Cys-tRNA(Cys) + 10 His-tRNA(His) + 29 Tyr-tRNA(Tyr) + 48 Ala-tRNA(Ala) + 24 Asn-tRNA(Asn) + 13 Gln-tRNA(Gln) + 41 Gly-tRNA(Gly) + 29 Lys-tRNA(Lys) + 41 Phe-tRNA(Phe) + 23 Pro-tRNA(Pro) + 49 Ser-tRNA(Ser) + 29 Thr-tRNA(Thr) + 14 Asp-tRNA(Asp) + 20 s_0428 + 32 s_0748 => 2270 H+ + 1135 ADP + 2270 phosphate + 1135 GDP + 45 tRNA(Val), cytoplasmic + 34 tRNA(Ile), cytoplasmic + 43 tRNA(Leu), cytoplasmic + 9 tRNA(Trp), cytoplasmic + 23 tRNA(Met), cytoplasmic + 11 tRNA(Cys), cytoplasmic + 10 tRNA(His), cytoplasmic + 29 tRNA(Tyr), cytoplasmic + 48 tRNA(Ala), cytoplasmic + 24 tRNA(Asn), cytoplasmic + 13 tRNA(Gln), cytoplasmic + 41 tRNA(Gly), cytoplasmic + 29 tRNA(Lys), cytoplasmic + 41 tRNA(Phe), cytoplasmic + 23 tRNA(Pro), cytoplasmic + 49 tRNA(Ser), cytoplasmic + 29 tRNA(Thr), cytoplasmic + 14 tRNA(Asp), cytoplasmic + KLMA 30728 peptide + 20 s_1583 + 32 s_1591  (cytoplasm)

15197. r_KLMA_40003_peptide_translation
   969 ATP + 1938 H2O + 969 GTP + 26 Val-tRNA(Val) + 25 Ile-tRNA(Ile) + 44 Leu-tRNA(Leu) + 6 Trp-tRNA(Trp) + 8 Met-tRNA(Met) + Cys-tRNA(Cys) + 9 His-tRNA(His) + 21 Tyr-tRNA(Tyr) + 45 Ala-tRNA(Ala) + 37 Asn-tRNA(Asn) + 11 Gln-tRNA(Gln) + 25 Gly-tRNA(Gly) + 24 Lys-tRNA(Lys) + 18 Phe-tRNA(Phe) + 18 Pro-tRNA(Pro) + 54 Ser-tRNA(Ser) + 45 Thr-tRNA(Thr) + 39 Asp-tRNA(Asp) + 10 s_0428 + 18 s_0748 => 1938 H+ + 969 ADP + 1938 phosphate + 969 GDP + 26 tRNA(Val), cytoplasmic + 25 tRNA(Ile), cytoplasmic + 44 tRNA(Leu), cytoplasmic + 6 tRNA(Trp), cytoplasmic + 8 tRNA(Met), cytoplasmic + tRNA(Cys), cytoplasmic + 9 tRNA(His), cytoplasmic + 21 tRNA(Tyr), cytoplasmic + 45 tRNA(Ala), cytoplasmic + 37 tRNA(Asn), cytoplasmic + 11 tRNA(Gln), cytoplasmic + 25 tRNA(Gly), cytoplasmic + 24 tRNA(Lys), cytoplasmic + 18 tRNA(Phe), cytoplasmic + 18 tRNA(Pro), cytoplasmic + 54 tRNA(Ser), cytoplasmic + 45 tRNA(Thr), cytoplasmic + 39 tRNA(Asp), cytoplasmic + KLMA 40003 peptide + 10 s_1583 + 18 s_1591  (cytoplasm)

15198. r_KLMA_40006_peptide_translation
   1021 ATP + 2042 H2O + 1021 GTP + 27 Val-tRNA(Val) + 42 Ile-tRNA(Ile) + 54 Leu-tRNA(Leu) + 6 Trp-tRNA(Trp) + 14 Met-tRNA(Met) + 9 Cys-tRNA(Cys) + 3 His-tRNA(His) + 30 Tyr-tRNA(Tyr) + 37 Ala-tRNA(Ala) + 24 Asn-tRNA(Asn) + 12 Gln-tRNA(Gln) + 39 Gly-tRNA(Gly) + 29 Lys-tRNA(Lys) + 32 Phe-tRNA(Phe) + 14 Pro-tRNA(Pro) + 43 Ser-tRNA(Ser) + 32 Thr-tRNA(Thr) + 16 Asp-tRNA(Asp) + 20 s_0428 + 27 s_0748 => 2042 H+ + 1021 ADP + 2042 phosphate + 1021 GDP + 27 tRNA(Val), cytoplasmic + 42 tRNA(Ile), cytoplasmic + 54 tRNA(Leu), cytoplasmic + 6 tRNA(Trp), cytoplasmic + 14 tRNA(Met), cytoplasmic + 9 tRNA(Cys), cytoplasmic + 3 tRNA(His), cytoplasmic + 30 tRNA(Tyr), cytoplasmic + 37 tRNA(Ala), cytoplasmic + 24 tRNA(Asn), cytoplasmic + 12 tRNA(Gln), cytoplasmic + 39 tRNA(Gly), cytoplasmic + 29 tRNA(Lys), cytoplasmic + 32 tRNA(Phe), cytoplasmic + 14 tRNA(Pro), cytoplasmic + 43 tRNA(Ser), cytoplasmic + 32 tRNA(Thr), cytoplasmic + 16 tRNA(Asp), cytoplasmic + KLMA 40006 peptide + 20 s_1583 + 27 s_1591  (cytoplasm)

15199. r_KLMA_40007_peptide_translation
   2575 ATP + 5150 H2O + 2575 GTP + 84 Val-tRNA(Val) + 101 Ile-tRNA(Ile) + 112 Leu-tRNA(Leu) + 5 Trp-tRNA(Trp) + 28 Met-tRNA(Met) + 18 Cys-tRNA(Cys) + 24 His-tRNA(His) + 29 Tyr-tRNA(Tyr) + 74 Ala-tRNA(Ala) + 65 Asn-tRNA(Asn) + 33 Gln-tRNA(Gln) + 117 Gly-tRNA(Gly) + 77 Lys-tRNA(Lys) + 55 Phe-tRNA(Phe) + 58 Pro-tRNA(Pro) + 104 Ser-tRNA(Ser) + 87 Thr-tRNA(Thr) + 80 Asp-tRNA(Asp) + 56 s_0428 + 80 s_0748 => 5150 H+ + 2575 ADP + 5150 phosphate + 2575 GDP + 84 tRNA(Val), cytoplasmic + 101 tRNA(Ile), cytoplasmic + 112 tRNA(Leu), cytoplasmic + 5 tRNA(Trp), cytoplasmic + 28 tRNA(Met), cytoplasmic + 18 tRNA(Cys), cytoplasmic + 24 tRNA(His), cytoplasmic + 29 tRNA(Tyr), cytoplasmic + 74 tRNA(Ala), cytoplasmic + 65 tRNA(Asn), cytoplasmic + 33 tRNA(Gln), cytoplasmic + 117 tRNA(Gly), cytoplasmic + 77 tRNA(Lys), cytoplasmic + 55 tRNA(Phe), cytoplasmic + 58 tRNA(Pro), cytoplasmic + 104 tRNA(Ser), cytoplasmic + 87 tRNA(Thr), cytoplasmic + 80 tRNA(Asp), cytoplasmic + KLMA 40007 peptide + 56 s_1583 + 80 s_1591  (cytoplasm)

15200. r_KLMA_40009_peptide_translation
   1385 ATP + 2770 H2O + 1385 GTP + 62 Val-tRNA(Val) + 57 Ile-tRNA(Ile) + 68 Leu-tRNA(Leu) + 16 Trp-tRNA(Trp) + 16 Met-tRNA(Met) + 10 Cys-tRNA(Cys) + 9 His-tRNA(His) + 23 Tyr-tRNA(Tyr) + 63 Ala-tRNA(Ala) + 29 Asn-tRNA(Asn) + 11 Gln-tRNA(Gln) + 58 Gly-tRNA(Gly) + 28 Lys-tRNA(Lys) + 53 Phe-tRNA(Phe) + 19 Pro-tRNA(Pro) + 66 Ser-tRNA(Ser) + 38 Thr-tRNA(Thr) + 22 Asp-tRNA(Asp) + 19 s_0428 + 25 s_0748 => 2770 H+ + 1385 ADP + 2770 phosphate + 1385 GDP + 62 tRNA(Val), cytoplasmic + 57 tRNA(Ile), cytoplasmic + 68 tRNA(Leu), cytoplasmic + 16 tRNA(Trp), cytoplasmic + 16 tRNA(Met), cytoplasmic + 10 tRNA(Cys), cytoplasmic + 9 tRNA(His), cytoplasmic + 23 tRNA(Tyr), cytoplasmic + 63 tRNA(Ala), cytoplasmic + 29 tRNA(Asn), cytoplasmic + 11 tRNA(Gln), cytoplasmic + 58 tRNA(Gly), cytoplasmic + 28 tRNA(Lys), cytoplasmic + 53 tRNA(Phe), cytoplasmic + 19 tRNA(Pro), cytoplasmic + 66 tRNA(Ser), cytoplasmic + 38 tRNA(Thr), cytoplasmic + 22 tRNA(Asp), cytoplasmic + KLMA 40009 peptide + 19 s_1583 + 25 s_1591  (cytoplasm)

15201. r_KLMA_40016_peptide_translation
   893 ATP + 1786 H2O + 893 GTP + 32 Val-tRNA(Val) + 28 Ile-tRNA(Ile) + 45 Leu-tRNA(Leu) + 6 Trp-tRNA(Trp) + 10 Met-tRNA(Met) + 4 Cys-tRNA(Cys) + 6 His-tRNA(His) + 21 Tyr-tRNA(Tyr) + 40 Ala-tRNA(Ala) + 10 Asn-tRNA(Asn) + 9 Gln-tRNA(Gln) + 32 Gly-tRNA(Gly) + 35 Lys-tRNA(Lys) + 11 Phe-tRNA(Phe) + 21 Pro-tRNA(Pro) + 39 Ser-tRNA(Ser) + 23 Thr-tRNA(Thr) + 31 Asp-tRNA(Asp) + 14 s_0428 + 29 s_0748 => 1786 H+ + 893 ADP + 1786 phosphate + 893 GDP + 32 tRNA(Val), cytoplasmic + 28 tRNA(Ile), cytoplasmic + 45 tRNA(Leu), cytoplasmic + 6 tRNA(Trp), cytoplasmic + 10 tRNA(Met), cytoplasmic + 4 tRNA(Cys), cytoplasmic + 6 tRNA(His), cytoplasmic + 21 tRNA(Tyr), cytoplasmic + 40 tRNA(Ala), cytoplasmic + 10 tRNA(Asn), cytoplasmic + 9 tRNA(Gln), cytoplasmic + 32 tRNA(Gly), cytoplasmic + 35 tRNA(Lys), cytoplasmic + 11 tRNA(Phe), cytoplasmic + 21 tRNA(Pro), cytoplasmic + 39 tRNA(Ser), cytoplasmic + 23 tRNA(Thr), cytoplasmic + 31 tRNA(Asp), cytoplasmic + KLMA 40016 peptide + 14 s_1583 + 29 s_1591  (cytoplasm)

15202. r_KLMA_40018_peptide_translation
   2595 ATP + 5190 H2O + 2595 GTP + 91 Val-tRNA(Val) + 101 Ile-tRNA(Ile) + 105 Leu-tRNA(Leu) + 6 Trp-tRNA(Trp) + 26 Met-tRNA(Met) + 17 Cys-tRNA(Cys) + 31 His-tRNA(His) + 27 Tyr-tRNA(Tyr) + 81 Ala-tRNA(Ala) + 65 Asn-tRNA(Asn) + 43 Gln-tRNA(Gln) + 115 Gly-tRNA(Gly) + 66 Lys-tRNA(Lys) + 57 Phe-tRNA(Phe) + 60 Pro-tRNA(Pro) + 99 Ser-tRNA(Ser) + 82 Thr-tRNA(Thr) + 84 Asp-tRNA(Asp) + 60 s_0428 + 81 s_0748 => 5190 H+ + 2595 ADP + 5190 phosphate + 2595 GDP + 91 tRNA(Val), cytoplasmic + 101 tRNA(Ile), cytoplasmic + 105 tRNA(Leu), cytoplasmic + 6 tRNA(Trp), cytoplasmic + 26 tRNA(Met), cytoplasmic + 17 tRNA(Cys), cytoplasmic + 31 tRNA(His), cytoplasmic + 27 tRNA(Tyr), cytoplasmic + 81 tRNA(Ala), cytoplasmic + 65 tRNA(Asn), cytoplasmic + 43 tRNA(Gln), cytoplasmic + 115 tRNA(Gly), cytoplasmic + 66 tRNA(Lys), cytoplasmic + 57 tRNA(Phe), cytoplasmic + 60 tRNA(Pro), cytoplasmic + 99 tRNA(Ser), cytoplasmic + 82 tRNA(Thr), cytoplasmic + 84 tRNA(Asp), cytoplasmic + KLMA 40018 peptide + 60 s_1583 + 81 s_1591  (cytoplasm)

15203. r_KLMA_40019_peptide_translation
   1125 ATP + 2250 H2O + 1125 GTP + 45 Val-tRNA(Val) + 52 Ile-tRNA(Ile) + 60 Leu-tRNA(Leu) + 13 Trp-tRNA(Trp) + 11 Met-tRNA(Met) + 9 Cys-tRNA(Cys) + 6 His-tRNA(His) + 22 Tyr-tRNA(Tyr) + 39 Ala-tRNA(Ala) + 27 Asn-tRNA(Asn) + 18 Gln-tRNA(Gln) + 28 Gly-tRNA(Gly) + 32 Lys-tRNA(Lys) + 36 Phe-tRNA(Phe) + 19 Pro-tRNA(Pro) + 50 Ser-tRNA(Ser) + 35 Thr-tRNA(Thr) + 20 Asp-tRNA(Asp) + 14 s_0428 + 26 s_0748 => 2250 H+ + 1125 ADP + 2250 phosphate + 1125 GDP + 45 tRNA(Val), cytoplasmic + 52 tRNA(Ile), cytoplasmic + 60 tRNA(Leu), cytoplasmic + 13 tRNA(Trp), cytoplasmic + 11 tRNA(Met), cytoplasmic + 9 tRNA(Cys), cytoplasmic + 6 tRNA(His), cytoplasmic + 22 tRNA(Tyr), cytoplasmic + 39 tRNA(Ala), cytoplasmic + 27 tRNA(Asn), cytoplasmic + 18 tRNA(Gln), cytoplasmic + 28 tRNA(Gly), cytoplasmic + 32 tRNA(Lys), cytoplasmic + 36 tRNA(Phe), cytoplasmic + 19 tRNA(Pro), cytoplasmic + 50 tRNA(Ser), cytoplasmic + 35 tRNA(Thr), cytoplasmic + 20 tRNA(Asp), cytoplasmic + KLMA 40019 peptide + 14 s_1583 + 26 s_1591  (cytoplasm)

15204. r_KLMA_40026_peptide_translation
   705 ATP + 1410 H2O + 705 GTP + 26 Val-tRNA(Val) + 24 Ile-tRNA(Ile) + 30 Leu-tRNA(Leu) + 5 Trp-tRNA(Trp) + 7 Met-tRNA(Met) + 2 Cys-tRNA(Cys) + 13 His-tRNA(His) + 9 Tyr-tRNA(Tyr) + 32 Ala-tRNA(Ala) + 16 Asn-tRNA(Asn) + 15 Gln-tRNA(Gln) + 24 Gly-tRNA(Gly) + 23 Lys-tRNA(Lys) + 17 Phe-tRNA(Phe) + 20 Pro-tRNA(Pro) + 20 Ser-tRNA(Ser) + 19 Thr-tRNA(Thr) + 21 Asp-tRNA(Asp) + 12 s_0428 + 17 s_0748 => 1410 H+ + 705 ADP + 1410 phosphate + 705 GDP + 26 tRNA(Val), cytoplasmic + 24 tRNA(Ile), cytoplasmic + 30 tRNA(Leu), cytoplasmic + 5 tRNA(Trp), cytoplasmic + 7 tRNA(Met), cytoplasmic + 2 tRNA(Cys), cytoplasmic + 13 tRNA(His), cytoplasmic + 9 tRNA(Tyr), cytoplasmic + 32 tRNA(Ala), cytoplasmic + 16 tRNA(Asn), cytoplasmic + 15 tRNA(Gln), cytoplasmic + 24 tRNA(Gly), cytoplasmic + 23 tRNA(Lys), cytoplasmic + 17 tRNA(Phe), cytoplasmic + 20 tRNA(Pro), cytoplasmic + 20 tRNA(Ser), cytoplasmic + 19 tRNA(Thr), cytoplasmic + 21 tRNA(Asp), cytoplasmic + KLMA 40026 peptide + 12 s_1583 + 17 s_1591  (cytoplasm)

15205. r_KLMA_40044_peptide_translation
   667 ATP + 1334 H2O + 667 GTP + 29 Val-tRNA(Val) + 18 Ile-tRNA(Ile) + 21 Leu-tRNA(Leu) + 5 Trp-tRNA(Trp) + 8 Met-tRNA(Met) + 10 Cys-tRNA(Cys) + 16 His-tRNA(His) + 12 Tyr-tRNA(Tyr) + 14 Ala-tRNA(Ala) + 11 Asn-tRNA(Asn) + 16 Gln-tRNA(Gln) + 26 Gly-tRNA(Gly) + 19 Lys-tRNA(Lys) + 9 Phe-tRNA(Phe) + 12 Pro-tRNA(Pro) + 17 Ser-tRNA(Ser) + 20 Thr-tRNA(Thr) + 29 Asp-tRNA(Asp) + 21 s_0428 + 20 s_0748 => 1334 H+ + 667 ADP + 1334 phosphate + 667 GDP + 29 tRNA(Val), cytoplasmic + 18 tRNA(Ile), cytoplasmic + 21 tRNA(Leu), cytoplasmic + 5 tRNA(Trp), cytoplasmic + 8 tRNA(Met), cytoplasmic + 10 tRNA(Cys), cytoplasmic + 16 tRNA(His), cytoplasmic + 12 tRNA(Tyr), cytoplasmic + 14 tRNA(Ala), cytoplasmic + 11 tRNA(Asn), cytoplasmic + 16 tRNA(Gln), cytoplasmic + 26 tRNA(Gly), cytoplasmic + 19 tRNA(Lys), cytoplasmic + 9 tRNA(Phe), cytoplasmic + 12 tRNA(Pro), cytoplasmic + 17 tRNA(Ser), cytoplasmic + 20 tRNA(Thr), cytoplasmic + 29 tRNA(Asp), cytoplasmic + KLMA 40044 peptide + 21 s_1583 + 20 s_1591  (cytoplasm)